GFM_MEintmetabat1091_SEED_model (celawson87/reverseEcology): Arginine and proline metabolism
Organism: an organism or community that the file does not name
12 reactions and 11 genes.
The model file names no subsystems; reactions are grouped by the subsystem or pathway that their identifiers have in BiGG, VMH, KEGG or MetaCyc, so a group may be only a fragment of its pathway.

- L-Proline + NAD <-> H+ + NADH + 1-Pyrroline-5-carboxylate in the cytosol_0. L-Proline:NAD+ 5-oxidoreductase (EC 1.5.1.2), encoded by kb|g.236095.CDS.597.
- NADP + L-Proline <-> H+ + 1-Pyrroline-5-carboxylate + NADPH in the cytosol_0. L-Proline:NADP+ 5-oxidoreductase (EC 1.5.1.2), encoded by kb|g.236095.CDS.597.
- 2-Oxoglutarate + N-Acetylornithine <-> 2-Acetamido-5-oxopentanoate + L-Glutamate in the cytosol_0. N2-Acetyl-L-ornithine:2-oxoglutarate aminotransferase (EC 2.6.1.11), encoded by kb|g.236095.CDS.1436.
- L-Glutamate + Acetyl-CoA -> H+ + N-Acetyl-L-glutamate + CoA in the cytosol_0. Acetyl-CoA:L-glutamate N-acetyltransferase (EC 2.3.1.1), encoded by kb|g.236095.CDS.51.
- L-Glutamate + N-Acetylornithine <-> Ornithine + N-Acetyl-L-glutamate in the cytosol_0. N2-Acetyl-L-ornithine:L-glutamate N-acetyltransferase (EC 2.3.1.35), encoded by kb|g.236095.CDS.51.
- Ornithine + Carbamoylphosphate -> 2 H+ + Phosphate + Citrulline in the cytosol_0. Carbamoyl-phosphate:L-ornithine carbamoyltransferase (EC 2.1.3.3), encoded by kb|g.236095.CDS.1435.
- H+ + ATP + N-Acetyl-L-glutamate <-> n-acetylglutamyl-phosphate + ADP in the cytosol_0. ATP:N-acetyl-L-glutamate 5-phosphotransferase (EC 2.7.2.8), encoded by kb|g.236095.CDS.1437.
- n-acetylglutamyl-phosphate + NADPH -> NADP + 2-Acetamido-5-oxopentanoate + Phosphate in the cytosol_0. N-Acetyl-L-glutamate-5-semialdehyde:NADP+ 5-oxidoreductase (EC 1.2.1.38), encoded by kb|g.236095.CDS.1438.
- 4-Aminobutanal + NADP + H2O -> 2 H+ + GABA + NADPH in the cytosol_0. 4-Aminobutyraldehyde:NAD+ oxidoreductase (EC 1.2.1.3), encoded by kb|g.236095.CDS.1693 or kb|g.236095.CDS.642 or kb|g.236095.CDS.1538.
- 4-Aminobutanal + H2O + NAD -> 2 H+ + NADH + GABA in the cytosol_0. 4-aminobutanal:NAD+ 1-oxidoreductase (EC 1.2.1.3), encoded by kb|g.236095.CDS.752 or (kb|g.236095.CDS.1693 or kb|g.236095.CDS.642 or kb|g.236095.CDS.1538).
- H2O + Agmatine -> Putrescine + Urea in the cytosol_0. Agmatine amidinohydrolase (EC 3.5.3.11), encoded by kb|g.236095.CDS.772.
- L-Glutamate5-semialdehyde -> H+ + H2O + 1-Pyrroline-5-carboxylate in the cytosol_0. L-glutamate 5-semialdehyde dehydratase (spontaneous), encoded by unknown gene.